One subsystem of ecoli_k12 (kshitijtandon/fisabio-gapseq-workshop), a genome-scale metabolic model of an organism or community that the file does not name: 9 reactions and 3 genes.

1. (2E,6E)-farnesyl-diphosphate:isopentenyl-diphosphate cistransferase (adding 8 isopentenyl units), EC 2.5.1.31
   7 Isopentenyldiphosphate + trans,trans,cis-Geranylgeranyl diphosphate → 7 PPi + 7 H+ + Bactoprenyl diphosphate  (cytosol)
   Genes: NP_414716.1

2. Undecaprenyl-diphosphate phosphohydrolase, EC 3.6.1.27
   H2O + Bactoprenyl diphosphate → Phosphate + 2 H+ + Undecaprenylphosphate  (cytosol)
   Genes: NP_415362.1 or NP_417529.1

3. trans,trans,cis-geranylgeranyl-diphosphate:isopentenyl-diphosphate, EC 2.5.1.31
   H+ + Isopentenyldiphosphate + trans,trans,cis-Geranylgeranyl diphosphate → PPi + ditrans,dicis-Pentaprenyl diphosphate  (cytosol)
   Genes: NP_414716.1

4. ditrans,dicis-pentaprenyl-diphosphate:isopentenyl-diphosphate, EC 2.5.1.31
   Isopentenyldiphosphate + ditrans,dicis-Pentaprenyl diphosphate → PPi + H+ + ditrans,tricis-Hexaprenyl diphosphate  (cytosol)
   Genes: NP_414716.1

5. ditrans,tricis-hexaprenyl-diphosphate:isopentenyl-diphosphate, EC 2.5.1.31
   Isopentenyldiphosphate + ditrans,tricis-Hexaprenyl diphosphate → PPi + H+ + ditrans,tetracis-Heptaprenyl diphosphate  (cytosol)
   Genes: NP_414716.1

6. ditrans,tetracis-heptaprenyl-diphosphate:isopentenyl-diphosphate, EC 2.5.1.31
   Isopentenyldiphosphate + ditrans,tetracis-Heptaprenyl diphosphate → PPi + H+ + ditrans,pentacis-Octaprenyl diphosphate  (cytosol)
   Genes: NP_414716.1

7. ditrans,pentacis-octaprenyl-diphosphate:isopentenyl-diphosphate, EC 2.5.1.31
   Isopentenyldiphosphate + ditrans,pentacis-Octaprenyl diphosphate → PPi + H+ + ditrans,hexacis-Nonaprenyl diphosphate  (cytosol)
   Genes: NP_414716.1

8. ditrans,hexacis-nonaprenyl-diphosphate:isopentenyl-diphosphate, EC 2.5.1.31
   Isopentenyldiphosphate + ditrans,hexacis-Nonaprenyl diphosphate → PPi + 3 H+ + all trans Decaprenyl diphosphate  (cytosol)
   Genes: NP_414716.1

9. Di-trans-poly-cis-decaprenylcistransferase, EC 2.5.1.31
   Isopentenyldiphosphate + all trans Decaprenyl diphosphate → PPi + H+ + Bactoprenyl diphosphate  (cytosol)
   Genes: NP_414716.1

Genes: NP_415362.1, NP_417529.1, NP_414716.1

Subsystem: di-trans,poly-cis-undecaprenyl phosphate biosynthesis